# Pinene, camphor and geraniol degradation - Chelativorans sp. BNC1
KEGG pathway mes00907
Organism: Chelativorans sp. BNC1 (Prokaryotes > Bacteria > Alphaproteobacteria > Chelativorans)
Genes are placed on KEGG's reference pathway by orthology. The organism may not use every step.
Class: Metabolism > Metabolism of terpenoids and polyketides

Reactions:
* (2E)-5-Methylhexa-2,4-dienoyl-CoA => 3-Hydroxy-5-methylhex-4-enoyl-CoA. (2E)-5-Methylhexa-2,4-dienoyl-CoA + H2O <=> 3-Hydroxy-5-methylhex-4-enoyl-CoA (R08093, EC 4.2.1.17). Catalysed by enoyl-CoA hydratase: Meso_4101; 3-hydroxyacyl-CoA dehydrogenase / enoyl-CoA hydratase / 3-hydroxybutyryl-CoA epimerase: Meso_0021, Meso_1524.
* 3-Hydroxy-5-methylhex-4-enoyl-CoA => 5-Methyl-3-oxo-4-hexenoyl-CoA. 3-Hydroxy-5-methylhex-4-enoyl-CoA + NAD+ <=> 5-Methyl-3-oxo-4-hexenoyl-CoA + NADH + H+ (R08094, EC 1.1.1.35). Catalysed by 3-hydroxyacyl-CoA dehydrogenase / enoyl-CoA hydratase / 3-hydroxybutyryl-CoA epimerase: Meso_0021, Meso_1524.
* cis-2-Methyl-5-isopropylhexa-2,5-dienoyl-CoA => 3-Hydroxy-2,6-dimethyl-5-methylene-heptanoyl-CoA. cis-2-Methyl-5-isopropylhexa-2,5-dienoyl-CoA + H2O <=> 3-Hydroxy-2,6-dimethyl-5-methylene-heptanoyl-CoA (R06411, EC 4.2.1.17). Catalysed by enoyl-CoA hydratase: Meso_4101; 3-hydroxyacyl-CoA dehydrogenase / enoyl-CoA hydratase / 3-hydroxybutyryl-CoA epimerase: Meso_0021, Meso_1524.
* trans-2-Methyl-5-isopropylhexa-2,5-dienoyl-CoA => 3-Hydroxy-2,6-dimethyl-5-methylene-heptanoyl-CoA. trans-2-Methyl-5-isopropylhexa-2,5-dienoyl-CoA + H2O <=> 3-Hydroxy-2,6-dimethyl-5-methylene-heptanoyl-CoA (R06412, EC 4.2.1.17). Catalysed by enoyl-CoA hydratase: Meso_4101; 3-hydroxyacyl-CoA dehydrogenase / enoyl-CoA hydratase / 3-hydroxybutyryl-CoA epimerase: Meso_0021, Meso_1524.
